BY (cumbof/muODE): acyl-[acyl-carrier protein] thioesterase pathway
Organism: an organism or community that the file does not name
6 reactions and 2 genes.

- H2O + Dodecanoyl-ACP -> H+ + ACP + ddca in the cytosol. Dodecanoyl-[acyl-carrier-protein] hydrolase (EC 3.1.2.21), encoded by CM170637_1_2975 or CM170637_1_4089. KEGG R04014; MetaNetX MNXR108591.
- H2O + Decanoyl-ACP -> H+ + ACP + Decanoate in the cytosol. fatty-acyl-ACP hydrolase (EC 3.1.2.14), no gene assigned. KEGG R08158; MetaNetX MNXR111735.
- H2O + Myristoyl-ACP -> H+ + ACP + Myristic acid in the cytosol. fatty-acyl-ACP hydrolase (EC 3.1.2.14), no gene assigned. KEGG R08159; MetaNetX MNXR111736.
- H2O + Octanoyl-ACP -> H+ + ACP + octanoate in the cytosol. fatty-acyl-ACP hydrolase (EC 3.1.2.14), no gene assigned. KEGG R08157; MetaNetX MNXR111734.
- H2O + Octadecanoyl-ACP -> H+ + ACP + ocdca in the cytosol. fatty-acyl-ACP hydrolase (EC 3.1.2.14), no gene assigned.
- H2O + Stearoyl-[acyl-carrier protein] -> H+ + ACP + ocdca in the cytosol. RXN-9548 (EC 3.1.2.14), no gene assigned.